iFF708_fixed (Doeme/ISB18): Reactions with no subsystem (part 2 of 4)
Organism: Saccharomyces cerevisiae S288C
804 reactions and 512 genes.

201. Phosphoribosylaminoimidazole carboxylase (ADE2)
   1-(5-phospho-D-ribosyl)-5-amino-4-imidazolecarboxylate_C9H14N3O9P <=> 5-amino-1-(5-phospho-D-ribosyl)imidazole_C8H14N3O7P + CO2_CO2  (cytosol)
   Genes: ADE2

202. ThiC protein (U70_)
   5-amino-1-(5-phospho-D-ribosyl)imidazole_C8H14N3O7P => 4-amino-5-hydroxymethyl-2-methylpyrimidine_C6H9N3O  (cytosol)

203. Phosphomethylpyrimidine kinase THI20 (THI20_1)
   4-amino-5-hydroxymethyl-2-methylpyrimidine_C6H9N3O + ATP_C10H16N5O13P3 => 4-amino-2-methyl-5-phosphomethylpyrimidine_C6H10N3O4P + ADP_C10H15N5O10P2  (cytosol)
   Genes: THI20

204. Phosphomethylpyrimidine kinase THI20 (THI20_2)
   4-amino-2-methyl-5-phosphomethylpyrimidine_C6H10N3O4P + ATP_C10H16N5O13P3 => ADP_C10H15N5O10P2 + 4-amino-2-methyl-5-diphosphomethylpyrimidine_C6H11N3O7P2  (cytosol)
   Genes: THI20

205. Phosphomethylpyrimidine kinase THI21 (THI21)
   4-amino-5-hydroxymethyl-2-methylpyrimidine_C6H9N3O + ATP_C10H16N5O13P3 => 4-amino-2-methyl-5-phosphomethylpyrimidine_C6H10N3O4P + ADP_C10H15N5O10P2  (cytosol)
   Genes: THI21

206. Thiamine biosynthesis protein THI22 (THI22)
   4-amino-5-hydroxymethyl-2-methylpyrimidine_C6H9N3O + ATP_C10H16N5O13P3 => 4-amino-2-methyl-5-phosphomethylpyrimidine_C6H10N3O4P + ADP_C10H15N5O10P2  (cytosol)
   Genes: THI22

207. Glutamine-dependent carbamoyl-phosphate synthase (URA2_2)
   2 ATP_C10H16N5O13P3 + CO2_CO2 + L-glutamine_C5H10N2O3 => 2 ADP_C10H15N5O10P2 + carbamoyl phosphate_CH4NO5P + L-glutamate_C5H9NO4 + phosphate_H3O4P  (cytosol)
   Genes: URA2

208. Aspartate carbamoyltransferase (URA2_1)
   carbamoyl phosphate_CH4NO5P + L-aspartate_C4H7NO4 => N-carbamoyl-L-aspartate_C5H8N2O5 + phosphate_H3O4P  (cytosol)
   Genes: URA2

209. Dihydroorotase (URA4_)
   N-carbamoyl-L-aspartate_C5H8N2O5 <=> (S)-dihydroorotate_C5H6N2O4  (cytosol)
   Genes: URA4

210. Dihydroorotate dehydrogenase (URA1_1)
   (S)-dihydroorotate_C5H6N2O4 + oxygen <=> hydrogen peroxide_H2O2 + orotate_C5H4N2O4  (cytosol)
   Genes: URA1

211. Peroxisomal catalase A (CTA1)
   2 hydrogen peroxide_H2O2 => oxygen  (cytosol)
   Genes: CTA1

212. Catalase T (CTT1)
   2 hydrogen peroxide_H2O2 => oxygen  (cytosol)
   Genes: CTT1

213. Glutathione peroxidase 2 (GPX2)
   2 glutathione_C10H17N3O6S + hydrogen peroxide_H2O2 <=> oxidized glutathione_C20H32N6O12S2  (cytosol)
   Genes: GPX2

214. Peroxiredoxin HYR1 (HYR1)
   2 glutathione_C10H17N3O6S + hydrogen peroxide_H2O2 <=> oxidized glutathione_C20H32N6O12S2  (cytosol)
   Genes: HYR1

215. Glutathione peroxidase 1 (GPX1)
   2 glutathione_C10H17N3O6S + hydrogen peroxide_H2O2 <=> oxidized glutathione_C20H32N6O12S2  (cytosol)
   Genes: GPX1

216. Glutathione reductase (GLR1)
   NADPH_C21H30N7O17P3 + oxidized glutathione_C20H32N6O12S2 => glutathione_C10H17N3O6S + NADP(+)_C21H28N7O17P3  (cytosol)
   Genes: GLR1

217. S-formylglutathione hydrolase (YJL068C)
   S-formylglutathione_C11H17N3O7S <=> formate_CH2O2 + glutathione_C10H17N3O6S  (cytosol)
   Genes: YJL068C

218. Formate dehydrogenase 2 (YPL275W)
   formate_CH2O2 + NAD(+)_C21H27N7O14P2 => CO2_CO2 + NADH_C21H29N7O14P2  (cytosol)
   Genes: FDH2

219. Carbamoyl-phosphate synthase arginine-specific large chain (CPA2)
   2 ATP_C10H16N5O13P3 + CO2_CO2 + L-glutamine_C5H10N2O3 => 2 ADP_C10H15N5O10P2 + carbamoyl phosphate_CH4NO5P + L-glutamate_C5H9NO4 + phosphate_H3O4P  (cytosol)
   Genes: CPA2

220. Ornithine carbamoyltransferase (ARG3)
   carbamoyl phosphate_CH4NO5P + L-ornithine_C5H12N2O2 => L-citrulline_C6H13N3O3 + phosphate_H3O4P  (cytosol)
   Genes: ARG3

221. Argininosuccinate synthase (ARG1)
   ATP_C10H16N5O13P3 + L-aspartate_C4H7NO4 + L-citrulline_C6H13N3O3 <=> AMP_C10H14N5O7P + N-(L-arginino)succinate_C10H18N4O6 + diphosphate_H4O7P2  (cytosol)
   Genes: ARG1

222. Uncharacterized deaminase (YJL070C)
   AMP_C10H14N5O7P => adenine_C5H5N5 + D-ribose 5-phosphate_C5H11O8P  (cytosol)
   Genes: YJL070C

223. Biotin synthase (BIO2)
   ATP_C10H16N5O13P3 + dethiobiotin_C10H18N2O3 + H2S_H2S + 2 NAD(+)_C21H27N7O14P2 <=> AMP_C10H14N5O7P + biotin_C10H16N2O3S + 2 NADH_C21H29N7O14P2 + diphosphate_H4O7P2  (cytosol)
   Genes: BIO2

224. Saccharopine dehydrogenase [NAD+, L-lysine-forming] (LYS1)
   L-saccharopine_C11H20N2O6 + NAD(+)_C21H27N7O14P2 <=> L-lysine_C6H14N2O2 + NADH_C21H29N7O14P2 + 2-oxoglutarate_C5H6O5  (cytosol)
   Genes: LYS1

225. Lysyl-tRNA synthetase, cytoplasmic (KRS1)
   ATP_C10H16N5O13P3 + L-lysine_C6H14N2O2 + tRNA(Lys) => AMP_C10H14N5O7P + L-lysyl-tRNA(Lys) + diphosphate_H4O7P2  (cytosol)
   Genes: KRS1

226. Orotate phosphoribosyltransferase 1 (URA5)
   5-phospho-alpha-D-ribose 1-diphosphate_C5H13O14P3 + orotate_C5H4N2O4 <=> orotidine 5'-phosphate_C10H13N2O11P + diphosphate_H4O7P2  (cytosol)
   Genes: URA5

227. Orotate phosphoribosyltransferase 2 (URA10)
   5-phospho-alpha-D-ribose 1-diphosphate_C5H13O14P3 + orotate_C5H4N2O4 <=> orotidine 5'-phosphate_C10H13N2O11P + diphosphate_H4O7P2  (cytosol)
   Genes: URA10

228. Orotidine 5'-phosphate decarboxylase (URA3)
   orotidine 5'-phosphate_C10H13N2O11P => CO2_CO2 + UMP_C9H13N2O9P  (cytosol)
   Genes: URA3

229. S-adenosylmethionine decarboxylase proenzyme (SPE2)
   S-adenosyl-L-methionine_C15H22N6O5S <=> CO2_CO2 + S-adenosylmethioninamine_C14H23N6O3S  (cytosol)
   Genes: SPE2

230. 8-amino-7-oxononanoate synthase (U86_)
   pimeloyl-CoA_C28H46N7O19P3S + L-alanine_C3H7NO2 <=> 8-amino-7-oxononanoate_C9H17NO3 + CO2_CO2 + coenzyme A_C21H36N7O16P3S  (cytosol)

231. Adenosylmethionine-8-amino-7-oxononanoate aminotransferase (BIO3)
   8-amino-7-oxononanoate_C9H17NO3 + S-adenosyl-L-methionine_C15H22N6O5S <=> 7,8-diaminononanoate_C9H20N2O2 + S-adenosyl-4-methylthio-2-oxobutanoate_C15H19N5O6S  (cytosol)
   Genes: BIO3

232. Homoserine O-acetyltransferase (MET2)
   acetyl-CoA_C23H38N7O17P3S + L-homoserine_C4H9NO3 <=> coenzyme A_C21H36N7O16P3S + O-acetyl-L-homoserine_C6H11NO4  (cytosol)
   Genes: MET2

233. Mitochondrial holo-[acyl-carrier-protein] synthase (PPT2)
   coenzyme A_C21H36N7O16P3S => acyl-carrier protein_HSR + adenosine 3',5'-bisphosphate_C10H15N5O10P2  (cytosol)
   Genes: PPT2

234. O-acetylhomoserine sulfhydrylase (MET17_1)
   methanethiol_CH4S + O-acetyl-L-homoserine_C6H11NO4 => acetate_C2H4O2 + L-methionine_C5H11NO2S  (cytosol)
   Genes: MET17

235. S-adenosylmethionine synthetase 1 (SAM1)
   ATP_C10H16N5O13P3 + L-methionine_C5H11NO2S => phosphate_H3O4P + diphosphate_H4O7P2 + S-adenosyl-L-methionine_C15H22N6O5S  (cytosol)
   Genes: SAM1

236. UDP-N-acetylglucosamine pyrophosphorylase (QRI1)
   N-acetyl-D-glucosamine 1-phosphate_C8H16NO9P + UTP_C9H15N2O15P3 <=> diphosphate_H4O7P2 + UDP-N-acetyl-D-galactosamine_C17H27N3O17P2  (cytosol)
   Genes: QRI1

237. Chitin synthase 3 (CHS3)
   UDP-N-acetyl-D-galactosamine_C17H27N3O17P2 => chitin + UDP_C9H14N2O12P2  (cytosol)
   Genes: CHS3

238. Chitin deacetylase 1 (CDA1)
   chitin => acetate_C2H4O2 + chitosan  (cytosol)
   Genes: CDA1

239. Chitin deacetylase 2 (CDA2)
   chitin => acetate_C2H4O2 + chitosan  (cytosol)
   Genes: CDA2

240. Ribonucleoside-diphosphate reductase large chain 1 (RNR1_4)
   thioredoxin dithiol_C6H9NO2S2R2 + UDP_C9H14N2O12P2 => dUDP_C9H14N2O11P2 + thioredoxin disulfide_C6H7NO2S2R2  (cytosol)
   Genes: RNR1

241. Chitin synthase 2 (CHS2)
   UDP-N-acetyl-D-galactosamine_C17H27N3O17P2 => chitin + UDP_C9H14N2O12P2  (cytosol)
   Genes: CHS2

242. Chitin synthase 1 (CHS1)
   UDP-N-acetyl-D-galactosamine_C17H27N3O17P2 => chitin + UDP_C9H14N2O12P2  (cytosol)
   Genes: CHS1

243. Phosphatidylethanolamine N-methyltransferase (CHO2)
   phosphatidylethanolamines_C7H12NO8PR2 + S-adenosyl-L-methionine_C15H22N6O5S => phosphatidyl-N-methylethanolamine_C8H14NO8PR2 + S-adenosyl-L-homocysteine_C14H20N6O5S  (cytosol)
   Genes: CHO2

244. Methylene-fatty-acyl-phospholipid synthase (OPI3_1)
   phosphatidyl-N-methylethanolamine_C8H14NO8PR2 + S-adenosyl-L-methionine_C15H22N6O5S => phosphatidyl-N-dimethylethanolamine_C9H16NO8PR2 + S-adenosyl-L-homocysteine_C14H20N6O5S  (cytosol)
   Genes: OPI3

245. Methylene-fatty-acyl-phospholipid synthase (OPI3_2)
   phosphatidyl-N-dimethylethanolamine_C9H16NO8PR2 + S-adenosyl-L-methionine_C15H22N6O5S => phosphatidylcholines_C10H19NO8PR2 + S-adenosyl-L-homocysteine_C14H20N6O5S  (cytosol)
   Genes: OPI3

246. Adenosylhomocysteinase (SAH1)
   S-adenosyl-L-homocysteine_C14H20N6O5S => adenosine_C10H13N5O4 + homocysteine_C4H9NO2S  (cytosol)
   Genes: SAH1

247. Adenosine kinase (YJR105WADO1)
   adenosine_C10H13N5O4 + ATP_C10H16N5O13P3 => ADP_C10H15N5O10P2 + AMP_C10H14N5O7P  (cytosol)
   Genes: ADO1

248. Homocysteine S-methyltransferase 2 (SAM4)
   homocysteine_C4H9NO2S + S-adenosyl-L-methionine_C15H22N6O5S => L-methionine_C5H11NO2S + S-adenosyl-L-homocysteine_C14H20N6O5S  (cytosol)
   Genes: SAM4

249. Cystathionine beta-synthase (CYS4)
   homocysteine_C4H9NO2S + L-serine_C3H7NO3 => L-cystathionine_C7H14N2O4S  (cytosol)
   Genes: CYS4

250. Putative cystathionine beta-lyase (IRC7)
   L-cystathionine_C7H14N2O4S => homocysteine_C4H9NO2S + NH3_H3N + pyruvate_C3H4O3  (cytosol)
   Genes: IRC7

251. 5-methyltetrahydropteroyltriglutamate--homocysteine methyltransferase (MET6)
   5-methyltetrahydropteroyltri-L-glutamate_C30H39N9O12 + homocysteine_C4H9NO2S => L-methionine_C5H11NO2S + tetrahydropteroyltri-L-glutamate_C29H37N9O12  (cytosol)
   Genes: MET6

252. Methionine synthase (U47_)
   5-methyltetrahydrofolate_C20H25N7O6 + homocysteine_C4H9NO2S => L-methionine_C5H11NO2S + tetrahydrofolate_C19H23N7O6  (cytosol)

253. Phosphoribosylaminoimidazolecarboxamide formyltransferase (ADE16_1)
   5-amino-1-(5-phospho-D-ribosyl)imidazole-4-carboxamide_C9H15N4O8P + 10-formyltetrahydrofolate_C20H23N7O7 <=> 5-formamido-1-(5-phospho-D-ribosyl)imidazole-4-carboxamide_C10H15N4O9P + tetrahydrofolate_C19H23N7O6  (cytosol)
   Genes: ADE16

254. Phosphoribosylaminoimidazolecarboxamide formyltransferase (ADE17_1)
   5-amino-1-(5-phospho-D-ribosyl)imidazole-4-carboxamide_C9H15N4O8P + 10-formyltetrahydrofolate_C20H23N7O7 <=> 5-formamido-1-(5-phospho-D-ribosyl)imidazole-4-carboxamide_C10H15N4O9P + tetrahydrofolate_C19H23N7O6  (cytosol)
   Genes: ADE17

255. Serine hydroxymethyltransferase, cytosolic (SHM2)
   L-serine_C3H7NO3 + tetrahydrofolate_C19H23N7O6 <=> 5,10-methylenetetrahydrofolate_C20H23N7O6 + glycine_C2H5NO2  (cytosol)
   Genes: SHM2

256. Thymidylate synthase (CDC21)
   5,10-methylenetetrahydrofolate_C20H23N7O6 + dUMP_C9H13N2O8P => dihydrofolate_C19H21N7O6 + dTMP_C10H15N2O8P  (cytosol)
   Genes: CDC21

257. Dihydrofolate reductase (DFR1_2)
   dihydrofolate_C19H21N7O6 + NADPH_C21H30N7O17P3 => NADP(+)_C21H28N7O17P3 + tetrahydrofolate_C19H23N7O6  (cytosol)
   Genes: DFR1

258. Isocitrate dehydrogenase [NADP] (IDP3_1)
   isocitrate_C6H8O7 + NADP(+)_C21H28N7O17P3 => NADPH_C21H30N7O17P3 + oxalosuccinate_C6H6O7  (cytosol)
   Genes: IDP3

259. Grouped fatty acid synthesis, cytosolic (YGR037C_YNR016C_YKL182W_YPL231W_2)
   acyl-[acp]_C3H4OSR2 + 5 malonyl-[acp]_C3H3O3SR + 10 NADPH_C21H30N7O17P3 => 5 acyl-carrier protein_HSR + 5 CO2_CO2 + dodecanoyl-[acp]_C12H23OSR + 10 NADP(+)_C21H28N7O17P3  (cytosol)
   Genes: ACB1 and ACC1 and FAS1 and FAS2

260. Glycerol-3-phosphate acyltransferase (U3_)
   0.017 decanoyl-[acp]_C10H19OSR + 0.062 dodecanoyl-[acp]_C12H23OSR + 0.27 hexadecanoyl-[acp]_C16H31OSR + 0.093 alpha-linolenoyl-[acp]_C18H29OSR + 0.1 myristoyl-[acp]_C14H27OSR + 0.235 oleoyl-[acp]_C18H33OSR + 0.169 palmitoyl-[acp]_C16H31OSR + sn-glycerol 3-phosphate_C3H9O6P + 0.055 stearoyl-[acp]_C18H35OSR => acyl-carrier protein_HSR + acyl-sn-glycerol 3-phosphates_C4H8O7PR  (cytosol)

261. Probable 1-acyl-sn-glycerol-3-phosphate acyltransferase (SLC1)
   acyl-sn-glycerol 3-phosphates_C4H8O7PR + 0.017 decanoyl-[acp]_C10H19OSR + 0.062 dodecanoyl-[acp]_C12H23OSR + 0.27 hexadecanoyl-[acp]_C16H31OSR + 0.093 alpha-linolenoyl-[acp]_C18H29OSR + 0.1 myristoyl-[acp]_C14H27OSR + 0.235 oleoyl-[acp]_C18H33OSR + 0.169 palmitoyl-[acp]_C16H31OSR + 0.055 stearoyl-[acp]_C18H35OSR => acyl-carrier protein_HSR + phosphatidate_C5H7O8PR2  (cytosol)
   Genes: SLC1

262. Diacylglycerol pyrophosphate phosphatase 1 (DPP1)
   phosphatidate_C5H7O8PR2 => diglycerides_C5H6O5R2 + phosphate_H3O4P  (cytosol)
   Genes: DPP1

263. Cholinephosphotransferase 1 (CPT1)
   CDP-choline_C14H26N4O11P2 + diglycerides_C5H6O5R2 => CMP_C9H14N3O8P + phosphatidylcholines_C10H19NO8PR2  (cytosol)
   Genes: CPT1

264. 5'-nucleotidase (U29_)
   CMP_C9H14N3O8P => cytidine_C9H13N3O5 + phosphate_H3O4P  (cytosol)

265. Uridine kinase (URK1_2)
   cytidine_C9H13N3O5 + GTP_C10H16N5O14P3 => CMP_C9H14N3O8P + GDP_C10H15N5O11P2  (cytosol)
   Genes: URK1

266. Ribonucleoside-diphosphate reductase large chain 1 (RNR1_2)
   GDP_C10H15N5O11P2 + thioredoxin dithiol_C6H9NO2S2R2 => dGDP_C10H15N5O10P2 + thioredoxin disulfide_C6H7NO2S2R2  (cytosol)
   Genes: RNR1

267. Cytidine deaminase (CDD1_1)
   cytidine_C9H13N3O5 => NH3_H3N + uridine_C9H12N2O6  (cytosol)
   Genes: CDD1

268. Deoxycytidylate deaminase (DCD1_1)
   dCMP_C9H14N3O7P <=> dUMP_C9H13N2O8P + NH3_H3N  (cytosol)
   Genes: DCD1

269. 5'-nucleotidase (U24_)
   dUMP_C9H13N2O8P => deoxyuridine_C9H12N2O5 + phosphate_H3O4P  (cytosol)

270. Thymidine (deoxyuridine) kinase (U15_)
   ATP_C10H16N5O13P3 + deoxyuridine_C9H12N2O5 => ADP_C10H15N5O10P2 + dUMP_C9H13N2O8P  (cytosol)

271. CTP synthase 1 (URA7_2)
   ATP_C10H16N5O13P3 + NH3_H3N + UTP_C9H15N2O15P3 => ADP_C10H15N5O10P2 + CTP_C9H16N3O14P3 + phosphate_H3O4P  (cytosol)
   Genes: URA7

272. Choline-phosphate cytidylyltransferase (PCT1)
   choline phosphate_C5H14NO4P + CTP_C9H16N3O14P3 => CDP-choline_C14H26N4O11P2 + diphosphate_H4O7P2  (cytosol)
   Genes: PCT1

273. Ethanolamine-phosphate cytidylyltransferase (MUQ1)
   CTP_C9H16N3O14P3 + ethanolamine phosphate_C2H8NO4P => CDP-ethanolamine_C11H20N4O11P2 + diphosphate_H4O7P2  (cytosol)
   Genes: ECT1

274. Mevalonate kinase (ERG12_2)
   (R)-mevalonate_C6H12O4 + CTP_C9H16N3O14P3 => (R)-5-phosphomevalonate_C6H13O7P + CDP_C9H15N3O11P2  (cytosol)
   Genes: ERG12

275. Phosphomevalonate kinase (ERG8)
   (R)-5-phosphomevalonate_C6H13O7P + ATP_C10H16N5O13P3 => (R)-5-diphosphomevalonate_C6H14O10P2 + ADP_C10H15N5O10P2  (cytosol)
   Genes: ERG8

276. Diphosphomevalonate decarboxylase (MVD1)
   (R)-5-diphosphomevalonate_C6H14O10P2 + ATP_C10H16N5O13P3 => ADP_C10H15N5O10P2 + CO2_CO2 + isopentenyl diphosphate_C5H12O7P2 + phosphate_H3O4P  (cytosol)
   Genes: MVD1

277. Isopentenyl-diphosphate Delta-isomerase (IDI1)
   isopentenyl diphosphate_C5H12O7P2 <=> dimethylallyl diphosphate_C5H12O7P2  (cytosol)
   Genes: IDI1

278. Dimethylallyltranstransferase (ERG20_1)
   dimethylallyl diphosphate_C5H12O7P2 + isopentenyl diphosphate_C5H12O7P2 => geranyl diphosphate_C10H20O7P2 + diphosphate_H4O7P2  (cytosol)
   Genes: ERG20

279. Geranyltranstransferase (ERG20_2)
   geranyl diphosphate_C10H20O7P2 + isopentenyl diphosphate_C5H12O7P2 => diphosphate_H4O7P2 + 2-trans,6-trans-farnesyl diphosphate_C15H28O7P2  (cytosol)
   Genes: ERG20

280. Squalene synthetase (ERG9)
   NADPH_C21H30N7O17P3 + 2 2-trans,6-trans-farnesyl diphosphate_C15H28O7P2 => NADP(+)_C21H28N7O17P3 + 2 diphosphate_H4O7P2 + squalene_C30H50  (cytosol)
   Genes: ERG9

281. Squalene monooxygenase (ERG1)
   NADP(+)_C21H28N7O17P3 + oxygen + squalene_C30H50 => (S)-2,3-epoxysqualene_C30H50O + NADPH_C21H30N7O17P3  (cytosol)
   Genes: ERG1

282. Lanosterol synthase (ERG7)
   (S)-2,3-epoxysqualene_C30H50O => lanosterol_C30H50O  (cytosol)
   Genes: ERG7

283. Cytochrome P450 51 (ERG11)
   lanosterol_C30H50O + oxygen + reduced flavoprotein => 4,4-dimethylcholesta-8,14,24-trienol_C29H46O + oxidized flavoprotein  (cytosol)
   Genes: ERG11

284. C-14 sterol reductase (ERG24)
   4,4-dimethylcholesta-8,14,24-trienol_C29H46O + NADPH_C21H30N7O17P3 => 4,4-dimethylzymosterol_C29H48O + NADP(+)_C21H28N7O17P3  (cytosol)
   Genes: ERG24

285. C-4 methylsterol oxidase (ERG25_1)
   4,4-dimethylzymosterol_C29H48O + 3 oxygen => intermediate methylzymosterol I  (cytosol)
   Genes: ERG25

286. Sterol-4-alpha-carboxylate 3-dehydrogenase, decarboxylating (ERG26_1)
   intermediate methylzymosterol I => CO2_CO2 + intermediate methylzymosterol II  (cytosol)
   Genes: ERG26

287. 3-keto-steroid reductase (YLR100C_1)
   intermediate methylzymosterol II + NADPH_C21H30N7O17P3 => 4alpha-methylzymosterol_C28H46O + NADP(+)_C21H28N7O17P3  (cytosol)
   Genes: ERG27

288. C-4 methylsterol oxidase (ERG25_2)
   4alpha-methylzymosterol_C28H46O + 3 oxygen => intermediate zymosterol I  (cytosol)
   Genes: ERG25

289. Sterol-4-alpha-carboxylate 3-dehydrogenase, decarboxylating (ERG26_2)
   intermediate zymosterol I => CO2_CO2 + intermediate zymosterol II  (cytosol)
   Genes: ERG26

290. 3-keto-steroid reductase (YLR100C_2)
   intermediate zymosterol II + NADPH_C21H30N7O17P3 => NADP(+)_C21H28N7O17P3 + zymosterol_C27H44O  (cytosol)
   Genes: ERG27

291. Succinate-semialdehyde dehydrogenase [NADP+] (YBR006WUGA2)
   NADP(+)_C21H28N7O17P3 + succinate semialdehyde_C4H6O3 => NADPH_C21H30N7O17P3 + succinate_C4H6O4  (cytosol)
   Genes: UGA2

292. Grouped fatty acid synthesis, cytosolic (YGR037C_YNR016C_YKL182W_YPL231W_3)
   acyl-[acp]_C3H4OSR2 + 6 malonyl-[acp]_C3H3O3SR + 12 NADPH_C21H30N7O17P3 => 6 acyl-carrier protein_HSR + 6 CO2_CO2 + myristoyl-[acp]_C14H27OSR + 12 NADP(+)_C21H28N7O17P3  (cytosol)
   Genes: ACB1 and ACC1 and FAS1 and FAS2

293. Glycerol-3-phosphate acyltransferas (U4_)
   0.017 decanoyl-[acp]_C10H19OSR + 0.062 dodecanoyl-[acp]_C12H23OSR + 0.27 hexadecanoyl-[acp]_C16H31OSR + 0.093 alpha-linolenoyl-[acp]_C18H29OSR + 0.1 myristoyl-[acp]_C14H27OSR + 0.235 oleoyl-[acp]_C18H33OSR + 0.169 palmitoyl-[acp]_C16H31OSR + sn-glycerol 3-phosphate_C3H9O6P + 0.055 stearoyl-[acp]_C18H35OSR => acyl-carrier protein_HSR + acyl-sn-glycerol 3-phosphates_C4H8O7PR  (cytosol)

294. 1-acylglycerol-3-phosphate acyltransferase (U8_)
   acyl-sn-glycerol 3-phosphates_C4H8O7PR + 0.017 decanoyl-[acp]_C10H19OSR + 0.062 dodecanoyl-[acp]_C12H23OSR + 0.27 hexadecanoyl-[acp]_C16H31OSR + 0.093 alpha-linolenoyl-[acp]_C18H29OSR + 0.1 myristoyl-[acp]_C14H27OSR + 0.235 oleoyl-[acp]_C18H33OSR + 0.169 palmitoyl-[acp]_C16H31OSR + 0.055 stearoyl-[acp]_C18H35OSR => acyl-carrier protein_HSR + phosphatidate_C5H7O8PR2  (cytosol)

295. Glycerol-3-phosphate acyltransferase (U5_)
   0.017 decanoyl-[acp]_C10H19OSR + 0.062 dodecanoyl-[acp]_C12H23OSR + glycerone phosphate_C3H7O6P + 0.27 hexadecanoyl-[acp]_C16H31OSR + 0.093 alpha-linolenoyl-[acp]_C18H29OSR + 0.1 myristoyl-[acp]_C14H27OSR + 0.235 oleoyl-[acp]_C18H33OSR + 0.169 palmitoyl-[acp]_C16H31OSR + 0.055 stearoyl-[acp]_C18H35OSR => acyl-carrier protein_HSR + acylglycerone phosphates  (cytosol)

296. Gcyldihydroxyacetonephosphate reductase (U7_)
   acylglycerone phosphates + NADPH_C21H30N7O17P3 => acyl-sn-glycerol 3-phosphates_C4H8O7PR + NADP(+)_C21H28N7O17P3  (cytosol)

297. D-arabinose dehydrogenase [NAD(P)+] heavy chain (ARA1_2)
   D-arabinose_C5H10O5 + NADP(+)_C21H28N7O17P3 => D-arabinono-1,4-lactone_C5H8O5 + NADPH_C21H30N7O17P3  (cytosol)
   Genes: ARA1

298. Grouped fatty acid synthesis, cytosolic (YGR037C_YNR016C_YKL182W_YPL231W_4)
   acyl-[acp]_C3H4OSR2 + 6 malonyl-[acp]_C3H3O3SR + 11 NADPH_C21H30N7O17P3 => 6 acyl-carrier protein_HSR + 6 CO2_CO2 + 11 NADP(+)_C21H28N7O17P3 + tetradecenoyl-[acp]  (cytosol)
   Genes: ACB1 and ACC1 and FAS1 and FAS2

299. Sulfite reductase [NADPH] flavoprotein component (MET10)
   3 NADPH_C21H30N7O17P3 + sulfite_H2O3S <=> H2S_H2S + 3 NADP(+)_C21H28N7O17P3  (cytosol)
   Genes: MET10

300. O-acetylserine sulfhydrylase (MET17_3)
   H2S_H2S + O-acetyl-L-homoserine_C6H11NO4 => acetate_C2H4O2 + homocysteine_C4H9NO2S  (cytosol)
   Genes: MET17

301. Putative cysteine synthase (YGR012W)
   H2S_H2S + O-acetyl-L-serine_C5H9NO4 => acetate_C2H4O2 + L-cysteine_C3H7NO2S  (cytosol)
   Genes: MCY1

302. Glutamate--cysteine ligase (GSH1)
   ATP_C10H16N5O13P3 + L-cysteine_C3H7NO2S + L-glutamate_C5H9NO4 => ADP_C10H15N5O10P2 + gamma-L-glutamyl-L-cysteine_C8H14N2O5S + phosphate_H3O4P  (cytosol)
   Genes: GSH1

303. Glutathione synthetase (GSH2)
   ATP_C10H16N5O13P3 + gamma-L-glutamyl-L-cysteine_C8H14N2O5S + glycine_C2H5NO2 => ADP_C10H15N5O10P2 + glutathione_C10H17N3O6S + phosphate_H3O4P  (cytosol)
   Genes: GSH2

304. Lactoylglutathione lyase (GLO1)
   glutathione_C10H17N3O6S + methylglyoxal_C3H4O2 <=> (R)-S-lactoylglutathione_C13H21N3O8S  (cytosol)
   Genes: GLO1

305. Hydroxyacylglutathione hydrolase, cytoplasmic isozyme (GLO2)
   (R)-S-lactoylglutathione_C13H21N3O8S => (R)-lactate_C3H6O3 + glutathione_C10H17N3O6S  (cytosol)
   Genes: GLO2

306. Gamma-glutamyltransferase (ECM38)
   glutathione_C10H17N3O6S + L-alanine_C3H7NO2 => L-cysteinylglycine_C5H10N2O3S + R-S-alanylglycine_C5H9N2O3SR  (cytosol)
   Genes: ECM38

307. ThiE protein (U73_)
   1-deoxy-D-threo-2-pentulose_C5H10O5 + L-cysteine_C3H7NO2S + L-tyrosine_C9H11NO3 => p-methylolphenol_C7H8O2 + 5-(2-hydroxyethyl)-4-methylthiazole_C6H9NOS + CO2_CO2  (cytosol)

308. ThiF protein (U74_)
   1-deoxy-D-threo-2-pentulose_C5H10O5 + L-cysteine_C3H7NO2S + L-tyrosine_C9H11NO3 => p-methylolphenol_C7H8O2 + 5-(2-hydroxyethyl)-4-methylthiazole_C6H9NOS + CO2_CO2  (cytosol)

309. ThiH protein (U75_)
   1-deoxy-D-threo-2-pentulose_C5H10O5 + L-cysteine_C3H7NO2S + L-tyrosine_C9H11NO3 => p-methylolphenol_C7H8O2 + 5-(2-hydroxyethyl)-4-methylthiazole_C6H9NOS + CO2_CO2  (cytosol)

310. Phosphopantothenate-cysteine ligase (U92_)
   CTP_C9H16N3O14P3 + (R)-4'-phosphopantothenate_C9H18NO8P + L-cysteine_C3H7NO2S => CMP_C9H14N3O8P + diphosphate_H4O7P2 + N-((R)-4'-phosphopantothenoyl)-L-cysteine_C12H23N2O8PS  (cytosol)

311. Phosphopantothenate-cysteine decarboxylase (U93_)
   N-((R)-4'-phosphopantothenoyl)-L-cysteine_C12H23N2O8PS => CO2_CO2 + pantetheine 4'-phosphate_C11H23N2O7PS  (cytosol)

312. Phospho-pantethiene adenylyltransferase (U94_)
   ATP_C10H16N5O13P3 + pantetheine 4'-phosphate_C11H23N2O7PS => dephospho-CoA_C21H35N7O13P2S + diphosphate_H4O7P2  (cytosol)

313. Dephosphocoa kinase (U96_)
   ATP_C10H16N5O13P3 + dephospho-CoA_C21H35N7O13P2S => ADP_C10H15N5O10P2 + coenzyme A_C21H36N7O16P3S  (cytosol)

314. Saccharopine dehydrogenase [NADP+, L-glutamate-forming] (LYS9)
   L-2-aminoadipate 6-semialdehyde_C6H11NO3 + L-glutamate_C5H9NO4 + NADPH_C21H30N7O17P3 <=> L-saccharopine_C11H20N2O6 + NADP(+)_C21H28N7O17P3  (cytosol)
   Genes: LYS9

315. Prephenate dehydrogenase [NADP+] (TYR1)
   NADP(+)_C21H28N7O17P3 + prephenate_C10H10O6 => CO2_CO2 + NADPH_C21H30N7O17P3 + 3-(4-hydroxyphenyl)pyruvate_C9H8O4  (cytosol)
   Genes: TYR1

316. Grouped fatty acid synthesis, cytosolic (YGR037C_YNR016C_YKL182W_YPL231W_5)
   acyl-[acp]_C3H4OSR2 + 7 malonyl-[acp]_C3H3O3SR + 14 NADPH_C21H30N7O17P3 => 7 acyl-carrier protein_HSR + 7 CO2_CO2 + hexadecanoyl-[acp]_C16H31OSR + 14 NADP(+)_C21H28N7O17P3  (cytosol)
   Genes: ACB1 and ACC1 and FAS1 and FAS2

317. Glycerol-3-phosphate acyltransferase (U6_)
   0.017 decanoyl-[acp]_C10H19OSR + 0.062 dodecanoyl-[acp]_C12H23OSR + glycerone phosphate_C3H7O6P + 0.27 hexadecanoyl-[acp]_C16H31OSR + 0.093 alpha-linolenoyl-[acp]_C18H29OSR + 0.1 myristoyl-[acp]_C14H27OSR + 0.235 oleoyl-[acp]_C18H33OSR + 0.169 palmitoyl-[acp]_C16H31OSR + 0.055 stearoyl-[acp]_C18H35OSR => acyl-carrier protein_HSR + acylglycerone phosphates  (cytosol)

318. Hypothetical enzyme (U69_)
   0.017 decanoyl-[acp]_C10H19OSR + diglycerides_C5H6O5R2 + 0.062 dodecanoyl-[acp]_C12H23OSR + 0.27 hexadecanoyl-[acp]_C16H31OSR + 0.093 alpha-linolenoyl-[acp]_C18H29OSR + 0.1 myristoyl-[acp]_C14H27OSR + 0.235 oleoyl-[acp]_C18H33OSR + 0.169 palmitoyl-[acp]_C16H31OSR + 0.055 stearoyl-[acp]_C18H35OSR => acyl-carrier protein_HSR + triglycerides_C6H5O6R3  (cytosol)

319. Magnesium-activated aldehyde dehydrogenase, cytosolic (ALD6)
   acetaldehyde_C2H4O + NADP(+)_C21H28N7O17P3 => acetate_C2H4O2 + NADPH_C21H30N7O17P3  (cytosol)
   Genes: ALD6

320. Grouped fatty acid synthesis, cytosolic (YGR037C_YNR016C_YKL182W_YPL231W_6)
   acyl-[acp]_C3H4OSR2 + 7 malonyl-[acp]_C3H3O3SR + 13 NADPH_C21H30N7O17P3 => 7 acyl-carrier protein_HSR + 7 CO2_CO2 + 13 NADP(+)_C21H28N7O17P3 + palmitoyl-[acp]_C16H31OSR  (cytosol)
   Genes: ACB1 and ACC1 and FAS1 and FAS2

321. Methylenetetrahydrofolate dehydrogenase (ADE3_1)
   5,10-methylenetetrahydrofolate_C20H23N7O6 + NADP(+)_C21H28N7O17P3 <=> 5,10-methenyltetrahydrofolate_C20H21N7O6 + NADPH_C21H30N7O17P3  (cytosol)
   Genes: ADE3

322. Methenyltetrahydrofolate cyclohydrolase (ADE3_3)
   5,10-methenyltetrahydrofolate_C20H21N7O6 <=> 10-formyltetrahydrofolate_C20H23N7O7  (cytosol)
   Genes: ADE3

323. 5-formyltetrahydrofolate cyclo-ligase (U91_)
   ATP_C10H16N5O13P3 + 10-formyltetrahydrofolate_C20H23N7O7 => 5-methyltetrahydrofolate_C20H25N7O6 + ADP_C10H15N5O10P2 + phosphate_H3O4P  (cytosol)

324. Grouped fatty acid synthesis, cytosolic (YGR037C_YNR016C_YKL182W_YPL231W_7)
   acyl-[acp]_C3H4OSR2 + 8 malonyl-[acp]_C3H3O3SR + 16 NADPH_C21H30N7O17P3 => 8 acyl-carrier protein_HSR + 8 CO2_CO2 + 16 NADP(+)_C21H28N7O17P3 + stearoyl-[acp]_C18H35OSR  (cytosol)
   Genes: ACB1 and ACC1 and FAS1 and FAS2

325. NADP phosphatase (U101_)
   NADP(+)_C21H28N7O17P3 => NAD(+)_C21H27N7O14P2 + phosphate_H3O4P  (cytosol)

326. Sorbitol dehydrogenase 1 (SOR1)
   D-sorbitol_C6H14O6 + NAD(+)_C21H27N7O14P2 => D-fructose_C6H12O6 + NADH_C21H29N7O14P2  (cytosol)
   Genes: SOR1

327. Hexokinase-1 (HXK1_4)
   ATP_C10H16N5O13P3 + D-fructose_C6H12O6 => ADP_C10H15N5O10P2 + beta-D-fructofuranose 6-phosphate_C6H13O9P  (cytosol)
   Genes: HXK1

328. Hexokinase-2 (HXK2_4)
   ATP_C10H16N5O13P3 + D-fructose_C6H12O6 => ADP_C10H15N5O10P2 + beta-D-fructofuranose 6-phosphate_C6H13O9P  (cytosol)
   Genes: HXK2

329. Gamma-glutamyl phosphate reductase (PRO2_1)
   D-alpha-glutamyl phosphate_C5H10NO7P + NADH_C21H29N7O14P2 => L-glutamate 5-semialdehyde_C5H9NO3 + NAD(+)_C21H27N7O14P2 + phosphate_H3O4P  (cytosol)
   Genes: PRO2

330. Spontaneous conversion (U66_)
   L-glutamate 5-semialdehyde_C5H9NO3 <=> (S)-1-pyrroline-5-carboxylate_C5H7NO2  (cytosol)

331. Pyrroline-5-carboxylate reductase (PRO3_1)
   (S)-1-pyrroline-5-carboxylate_C5H7NO2 + NADPH_C21H30N7O17P3 => L-proline_C5H9NO2 + NADP(+)_C21H28N7O17P3  (cytosol)
   Genes: PRO3

332. Formate dehydrogenase 2 (YPL276W)
   formate_CH2O2 + NAD(+)_C21H27N7O14P2 => CO2_CO2 + NADH_C21H29N7O14P2  (cytosol)
   Genes: YPL276W

333. Pyrroline-5-carboxylate reductase (PRO3_3)
   L-1-pyrroline-3-hydroxy-5-carboxylate_C5H7NO3 + NADH_C21H29N7O14P2 => NAD(+)_C21H27N7O14P2 + trans-4-hydroxy-L-proline_C5H9NO3  (cytosol)
   Genes: PRO3

334. Formate dehydrogenase 1 (FDH1)
   formate_CH2O2 + NAD(+)_C21H27N7O14P2 => CO2_CO2 + NADH_C21H29N7O14P2  (cytosol)
   Genes: FDH1

335. Glycerol-3-phosphate dehydrogenase [NAD+] 1 (GPD1)
   glycerone phosphate_C3H7O6P + NADH_C21H29N7O14P2 => NAD(+)_C21H27N7O14P2 + sn-glycerol 3-phosphate_C3H9O6P  (cytosol)
   Genes: GPD1

336. Hypothetical enzyme (U12_)
   lanosterol_C30H50O + NAD(+)_C21H27N7O14P2 + 4 NADPH_C21H30N7O17P3 + 3 oxygen => 4alpha-methylzymosterol_C28H46O + CO2_CO2 + NADH_C21H29N7O14P2 + 4 NADP(+)_C21H28N7O17P3  (cytosol)

337. Hypothetical enzyme (U13_)
   4alpha-methylzymosterol_C28H46O + NAD(+)_C21H27N7O14P2 + 4 NADPH_C21H30N7O17P3 + 3 oxygen => CO2_CO2 + NADH_C21H29N7O14P2 + 4 NADP(+)_C21H28N7O17P3 + zymosterol_C27H44O  (cytosol)

338. Glycerol-3-phosphate dehydrogenase [NAD+] 2, mitochondrial (GPD2)
   glycerone phosphate_C3H7O6P + NADH_C21H29N7O14P2 => NAD(+)_C21H27N7O14P2 + sn-glycerol 3-phosphate_C3H9O6P  (cytosol)
   Genes: GPD2

339. Probable inosine-5'-monophosphate dehydrogenase IMD4 (IMD4)
   IMP_C10H13N4O8P + NAD(+)_C21H27N7O14P2 => NADH_C21H29N7O14P2 + xanthosine 5'-phosphate_C10H13N4O9P  (cytosol)
   Genes: IMD4

340. GMP synthase [glutamine-hydrolyzing] (GUA1)
   ATP_C10H16N5O13P3 + L-glutamine_C5H10N2O3 + xanthosine 5'-phosphate_C10H13N4O9P => AMP_C10H14N5O7P + GMP_C10H14N5O8P + L-glutamate_C5H9NO4 + diphosphate_H4O7P2  (cytosol)
   Genes: GUA1

341. Glutamine synthetase (GLN1)
   ATP_C10H16N5O13P3 + L-glutamate_C5H9NO4 + NH3_H3N => ADP_C10H15N5O10P2 + L-glutamine_C5H10N2O3 + phosphate_H3O4P  (cytosol)
   Genes: GLN1

342. CTP synthase 1 (URA7_1)
   ATP_C10H16N5O13P3 + L-glutamine_C5H10N2O3 + UTP_C9H15N2O15P3 => ADP_C10H15N5O10P2 + CTP_C9H16N3O14P3 + L-glutamate_C5H9NO4 + phosphate_H3O4P  (cytosol)
   Genes: URA7

343. Ribonucleoside-triphosphate reductase (U37_)
   CTP_C9H16N3O14P3 + thioredoxin dithiol_C6H9NO2S2R2 => dCTP_C9H16N3O13P3 + thioredoxin disulfide_C6H7NO2S2R2  (cytosol)

344. Deoxycytidylate deaminase (DCD1_2)
   dCTP_C9H16N3O13P3 => dUTP_C9H15N2O14P3 + NH3_H3N  (cytosol)
   Genes: DCD1

345. Deoxyuridine 5'-triphosphate nucleotidohydrolase (DUT1)
   dUTP_C9H15N2O14P3 => dUMP_C9H13N2O8P + diphosphate_H4O7P2  (cytosol)
   Genes: DUT1

346. CTP synthase 2 (URA8_2)
   ATP_C10H16N5O13P3 + NH3_H3N + UTP_C9H15N2O15P3 => ADP_C10H15N5O10P2 + CTP_C9H16N3O14P3 + phosphate_H3O4P  (cytosol)
   Genes: URA8

347. Dolichol kinase (SEC59)
   CTP_C9H16N3O14P3 + dolichol_C15H28O => CDP_C9H15N3O11P2 + dolichyl phosphate  (cytosol)
   Genes: SEC59

348. Ribonucleoside-diphosphate reductase large chain 1 (RNR1_3)
   CDP_C9H15N3O11P2 + thioredoxin dithiol_C6H9NO2S2R2 => dCDP_C9H15N3O10P2 + thioredoxin disulfide_C6H7NO2S2R2  (cytosol)
   Genes: RNR1

349. Dolichol-phosphate mannosyltransferase (DPM1)
   dolichyl phosphate + GDP-mannose_C16H25N5O16P2 => dolichyl phosphate D-mannose_C31H55O9P + GDP_C10H15N5O11P2  (cytosol)
   Genes: DPM1

350. Dolichyl-phosphate-mannose--protein mannosyltransferase 2 (PMT2)
   dolichyl phosphate D-mannose_C31H55O9P => dolichyl phosphate + mannan_C6H10O5  (cytosol)
   Genes: PMT2

351. Dolichyl-phosphate-mannose--protein mannosyltransferase 5 (PMT5)
   dolichyl phosphate D-mannose_C31H55O9P => dolichyl phosphate + mannan_C6H10O5  (cytosol)
   Genes: PMT5

352. Dolichyl-phosphate-mannose--protein mannosyltransferase 1 (PMT1)
   dolichyl phosphate D-mannose_C31H55O9P => dolichyl phosphate + mannan_C6H10O5  (cytosol)
   Genes: PMT1

353. Dolichyl-phosphate-mannose--protein mannosyltransferase 6 (PMT6)
   dolichyl phosphate D-mannose_C31H55O9P => dolichyl phosphate + mannan_C6H10O5  (cytosol)
   Genes: PMT6

354. Dolichyl-phosphate-mannose--protein mannosyltransferase 4 (PMT4)
   dolichyl phosphate D-mannose_C31H55O9P => dolichyl phosphate + mannan_C6H10O5  (cytosol)
   Genes: PMT4

355. Dolichyl-phosphate-mannose--protein mannosyltransferase 3 (PMT3)
   dolichyl phosphate D-mannose_C31H55O9P => dolichyl phosphate + mannan_C6H10O5  (cytosol)
   Genes: PMT3

356. NADP-specific glutamate dehydrogenase 2 (GDH3)
   NADPH_C21H30N7O17P3 + NH3_H3N + 2-oxoglutarate_C5H6O5 => L-glutamate_C5H9NO4 + NADP(+)_C21H28N7O17P3  (cytosol)
   Genes: GDH3

357. Aspartate aminotransferase, cytoplasmic (AAT2_1)
   L-glutamate_C5H9NO4 + oxaloacetate_C4H4O5 <=> L-aspartate_C4H7NO4 + 2-oxoglutarate_C5H6O5  (cytosol)
   Genes: AAT2

358. Asparagine synthetase [glutamine-hydrolyzing] 1 (ASN1)
   ATP_C10H16N5O13P3 + L-aspartate_C4H7NO4 + L-glutamine_C5H10N2O3 => AMP_C10H14N5O7P + L-asparagine_C4H8N2O3 + L-glutamate_C5H9NO4 + diphosphate_H4O7P2  (cytosol)
   Genes: ASN1

359. L-asparaginase 2 (ASP31)
   L-asparagine_C4H8N2O3 => L-aspartate_C4H7NO4 + NH3_H3N  (cytosol)
   Genes: ASP3-1

360. Asparagine synthetase [glutamine-hydrolyzing] 2 (ASN2)
   ATP_C10H16N5O13P3 + L-aspartate_C4H7NO4 + L-glutamine_C5H10N2O3 => AMP_C10H14N5O7P + L-asparagine_C4H8N2O3 + L-glutamate_C5H9NO4 + diphosphate_H4O7P2  (cytosol)
   Genes: ASN2

361. L-asparaginase 2 (ASP32)
   L-asparagine_C4H8N2O3 => L-aspartate_C4H7NO4 + NH3_H3N  (cytosol)
   Genes: ASP3-2

362. Asparaginyl-tRNA synthetase, cytoplasmic (DED81)
   ATP_C10H16N5O13P3 + L-aspartate_C4H7NO4 + transfer RNA => AMP_C10H14N5O7P + L-asparaginyl-tRNA(Asn) + diphosphate_H4O7P2  (cytosol)
   Genes: DED81

363. Aspartokinase (HOM3)
   ATP_C10H16N5O13P3 + L-aspartate_C4H7NO4 => 4-phospho-L-aspartate_C4H8NO7P + ADP_C10H15N5O10P2  (cytosol)
   Genes: HOM3

364. Aspartate-semialdehyde dehydrogenase (HOM2)
   4-phospho-L-aspartate_C4H8NO7P + NADPH_C21H30N7O17P3 => L-aspartate 4-semialdehyde_C4H7NO3 + NADP(+)_C21H28N7O17P3 + phosphate_H3O4P  (cytosol)
   Genes: HOM2

365. Homoserine dehydrogenase (HOM6_2)
   L-aspartate 4-semialdehyde_C4H7NO3 + NADPH_C21H30N7O17P3 => L-homoserine_C4H9NO3 + NADP(+)_C21H28N7O17P3  (cytosol)
   Genes: HOM6

366. Aspartate alpha-decarboxylase (U98_)
   L-aspartate_C4H7NO4 => beta-alanine_C3H7NO2 + CO2_CO2  (cytosol)

367. Pantoate--beta-alanine ligase (PAN6)
   (R)-pantoate_C6H12O4 + ATP_C10H16N5O13P3 + beta-alanine_C3H7NO2 => (R)-pantothenate_C9H17NO5 + AMP_C10H14N5O7P + diphosphate_H4O7P2  (cytosol)
   Genes: PAN6

368. Pantothenate kinase (CAB1)
   (R)-pantothenate_C9H17NO5 + ATP_C10H16N5O13P3 => ADP_C10H15N5O10P2 + (R)-4'-phosphopantothenate_C9H18NO8P  (cytosol)
   Genes: CAB1

369. O-succinylhomoserine (thiol)-lyase (YML082W)
   O-succinyl-L-homoserine_C8H13NO6 <=> NH3_H3N + succinate_C4H6O4 + 2-oxobutanoate_C4H6O3  (cytosol)
   Genes: YML082W

370. Pyridoxamine 5'-phosphate oxidase (PDX3_4)
   NH3_H3N + oxygen + pyridoxal_C8H9NO3 <=> hydrogen peroxide_H2O2 + pyridoxamine_C8H12N2O2  (cytosol)
   Genes: PDX3

371. Pyridoxamine 5'-phosphate oxidase (PDX3_2)
   oxygen + pyridoxine 5'-phosphate_C8H12NO6P <=> hydrogen peroxide_H2O2 + pyridoxal 5'-phosphate_C8H10NO6P  (cytosol)
   Genes: PDX3

372. Pyridoxamine 5'-phosphate oxidase (PDX3_3)
   oxygen + pyridoxine_C8H11NO3 <=> hydrogen peroxide_H2O2 + pyridoxal_C8H9NO3  (cytosol)
   Genes: PDX3

373. Pyridoxine kinase (U83_)
   ATP_C10H16N5O13P3 + pyridoxal_C8H9NO3 => ADP_C10H15N5O10P2 + pyridoxal 5'-phosphate_C8H10NO6P  (cytosol)

374. Pyridoxine kinase (U82_)
   ATP_C10H16N5O13P3 + pyridoxamine_C8H12N2O2 => ADP_C10H15N5O10P2 + pyridoxamine 5'-phosphate_C8H13N2O5P  (cytosol)

375. Pyridoxamine 5'-phosphate oxidase (PDX3_1)
   oxygen + pyridoxamine 5'-phosphate_C8H13N2O5P => hydrogen peroxide_H2O2 + NH3_H3N + pyridoxal 5'-phosphate_C8H10NO6P  (cytosol)
   Genes: PDX3

376. Nicotinamidase (PNC1_1)
   nicotinamide_C6H6N2O <=> NH3_H3N + nicotinate_C6H5NO2  (cytosol)
   Genes: PNC1

377. Glutamine-dependent NAD(+) synthetase (QNS1_1)
   ATP_C10H16N5O13P3 + deamido-NAD(+)_C21H26N6O15P2 + NH3_H3N => AMP_C10H14N5O7P + NAD(+)_C21H27N7O14P2 + diphosphate_H4O7P2  (cytosol)
   Genes: QNS1

378. Probable inosine-5'-monophosphate dehydrogenase IMD3 (IMD3)
   IMP_C10H13N4O8P + NAD(+)_C21H27N7O14P2 => NADH_C21H29N7O14P2 + xanthosine 5'-phosphate_C10H13N4O9P  (cytosol)
   Genes: IMD3

379. 5'-nucleotidase (U33_)
   xanthosine 5'-phosphate_C10H13N4O9P => phosphate_H3O4P + xanthosine_C10H12N4O6  (cytosol)

380. Putative inosine-5'-monophosphate dehydrogenase-like protein (YAR075W)
   IMP_C10H13N4O8P + NAD(+)_C21H27N7O14P2 => NADH_C21H29N7O14P2 + xanthosine 5'-phosphate_C10H13N4O9P  (cytosol)
   Genes: YAR075W

381. D-arabinose dehydrogenase [NAD(P)+] heavy chain (ARA1_1)
   D-arabinose_C5H10O5 + NAD(+)_C21H27N7O14P2 => D-arabinono-1,4-lactone_C5H8O5 + NADH_C21H29N7O14P2  (cytosol)
   Genes: ARA1

382. D-3-phosphoglycerate dehydrogenase 1 (SER3)
   3-phospho-D-glycerate_C3H7O7P + NAD(+)_C21H27N7O14P2 => 3-phosphonooxypyruvate_C3H5O7P + NADH_C21H29N7O14P2  (cytosol)
   Genes: SER3

383. Phosphoserine aminotransferase (SER1_1)
   3-phosphonooxypyruvate_C3H5O7P + L-glutamate_C5H9NO4 => O-phosphoserine_C3H8NO6P + 2-oxoglutarate_C5H6O5  (cytosol)
   Genes: SER1

384. Phosphoserine phosphatase (SER2)
   O-phosphoserine_C3H8NO6P => L-serine_C3H7NO3 + phosphate_H3O4P  (cytosol)
   Genes: SER2

385. Serine palmitoyltransferase 2 (LCB2)
   L-serine_C3H7NO3 + palmitoyl-CoA_C37H66N7O17P3S => CO2_CO2 + coenzyme A_C21H36N7O16P3S + 3-dehydrosphinganine_C18H37NO2  (cytosol)
   Genes: LCB2

386. 3-ketodihydrosphingosine reductase TSC10 (TSC10)
   NADPH_C21H30N7O17P3 + 3-dehydrosphinganine_C18H37NO2 => NADP(+)_C21H28N7O17P3 + sphinganine_C18H39NO2  (cytosol)
   Genes: TSC10

387. Sphingolipid C4-hydroxylase SUR2 (SUR2)
   NADPH_C21H30N7O17P3 + oxygen + sphinganine_C18H39NO2 => NADP(+)_C21H28N7O17P3 + phytosphingosine_C18H39NO3  (cytosol)
   Genes: SUR2

388. Ceramide synthase (U10_)
   C260-CoA + phytosphingosine_C18H39NO3 => Ceramide-2 + coenzyme A_C21H36N7O16P3S  (cytosol)

389. Inositolphosphorylceramide-B C-26 hydroxylase (SCS7)
   Ceramide-2 + NADPH_C21H30N7O17P3 + oxygen => Ceramide-3 + NADP(+)_C21H28N7O17P3  (cytosol)
   Genes: SCS7

390. Aureobasidin A resistance protein (AUR1)
   Ceramide-3 + 1-phosphatidyl-1D-myo-inositols_C11H17O13PR2 => inositol-phosphoryl-ceramide  (cytosol)
   Genes: AUR1

391. Mannosyl phosphorylinositol ceramide synthase regulatory protein CSG2 (CSG2)
   GDP-mannose_C16H25N5O16P2 + inositol-phosphoryl-ceramide => mannose-inositol-P-ceramide  (cytosol)
   Genes: CSG2

392. Inositolphosphotransferase 1 (IPT1)
   1-phosphatidyl-1D-myo-inositols_C11H17O13PR2 + mannose-inositol-P-ceramide => inositol-mannose-P-inositol-P-ceramide  (cytosol)
   Genes: IPT1